Glycerolipid metabolism in Clostridiales bacterium UBA4696 (metagenomic species pangenome msp_0596)
Subsystem of Gut microbiome atlas model msp_0596, a genome-scale metabolic model of Clostridiales bacterium UBA4696 (metagenomic species pangenome msp_0596). It holds 12 reactions.
The model file names no subsystems; reactions are grouped by the subsystem or pathway that their identifiers have in BiGG, VMH, KEGG or MetaCyc, so a group may be only a fragment of its pathway.

1. Glycerol:NAD+ oxidoreductase (rxn00763), EC 1.1.1.1, 1.1.1.2, 1.1.1.21, 1.1.1.72
   NADH + H+ + D-Glyceraldehyde => NAD + Glycerol  (cytosol)

2. ATP:glycerol 3-phosphotransferase (rxn00615), EC 2.7.1.30
   ATP + Glycerol => ADP + Glycerol-3-phosphate  (cytosol)

3. acyl-CoA:sn-glycerol-3-phosphate 1-O-acyltransferase (rxn05901), EC 2.3.1.15
   Glycerol-3-phosphate + Acyl-CoA => CoA + 1-Acyl-sn-glycerol 3-phosphate  (cytosol)

4. 1-acylglycerol-3-phosphate O-acyltransferase (rxn06140), EC 2.3.1.51
   1-Acyl-sn-glycerol 3-phosphate + Acyl-CoA => CoA + 1,2-diacyl-sn-glycerol 3-phosphate  (cytosol)

5. Glycerol:NADP+ oxidoreductase (rxn00765), EC 1.1.1.1, 1.1.1.2, 1.1.1.21, 1.1.1.72
   NADPH + H+ + D-Glyceraldehyde => NADP + Glycerol  (cytosol)

6. Glycerol-ester acylhydrolase (rxn00983), EC 3.1.1.23, 3.1.1.79
   H2O + Glyceride => Carboxylic acid + H+ + Glycerol  (cytosol)

7. D-Glyceraldehyde:NAD+ oxidoreductase (rxn01286), EC 1.2.1.3
   H2O + NAD + D-Glyceraldehyde => NADH + 2 H+ + Glycerate  (cytosol)

8. Digalactosyl-diacylglycerol galactohydrolase (rxn11609), EC 3.2.1.22
   H2O + DGDG => Galactose + MGDG  (cytosol)

9. ATP:1,2-diacylglycerol 3-phosphotransferase (rxn06139), EC 2.7.1.107
   ATP + 1,2-Diacyl-sn-glycerol => ADP + 1,2-diacyl-sn-glycerol 3-phosphate  (cytosol)

10. UDPglucose:1,2-diacylglycerol 3-D-glucosyltransferase (rxn06219), EC 2.4.1.157
   UDP-glucose + 1,2-Diacyl-sn-glycerol <=> UDP + Glcbeta1->3acyl2Gro  (cytosol)

11. Diglucosyl diacylglycerol synthase (rxn06671), EC 2.4.1.-
   UDP-glucose + Glcbeta1->3acyl2Gro <=> UDP + Diglucosyl-diacylglycerol  (cytosol)

12. Phosphatidylglycerol:membrane-derived-oligosaccharide-D-glucose (rxn06850), EC 2.7.8.20
   Phosphatidylglycerol + Diglucosyl-diacylglycerol <=> 1,2-Diacyl-sn-glycerol + Glycerophosphoglycoglycerolipid  (cytosol)